A KEGG organism pathway
Organism: Staphylococcus parequorum (Prokaryotes > Bacteria > Bacilli > Staphylococcus)
Genes are placed on KEGG's reference pathway by orthology. The organism may not use every step.
Only part of this genome's gene assignments is listed here.

Reaction sequence 1
(1) L-Serine => O-Acetyl-L-serine. L-Serine + Acetyl-CoA <=> O-Acetyl-L-serine + CoA (R00586, EC 2.3.1.30). Catalysed by serine O-acetyltransferase: cysE (AAA453_14210).
(2) O-Acetyl-L-serine + Hydrogen sulfide => L-Cysteine. O-Acetyl-L-serine + Hydrogen sulfide <=> L-Cysteine + Acetate (R00897, EC 2.5.1.47). Catalysed by cysteine synthase: cysK (AAA453_14385).

Reaction sequence 2 (genes listed for only part of it)
(1) D-Ribulose 5-phosphate + Formaldehyde <=> D-arabino-Hex-3-ulose 6-phosphate (R05338, EC 4.1.2.43). Catalysed by 3-hexulose-6-phosphate synthase: hxlA (AAA453_13685), hxlA (AAA453_14565).
(2) D-arabino-Hex-3-ulose 6-phosphate <=> D-Fructose 6-phosphate. Reaction R05339.
(3) D-Fructose 6-phosphate => D-Fructose 1,6-bisphosphate. ATP + D-Fructose 6-phosphate <=> ADP + D-Fructose 1,6-bisphosphate (R00756, EC 2.7.1.11). Catalysed by 6-phosphofructokinase 1: pfkA (AAA453_07665).
(4) D-Fructose 1,6-bisphosphate <=> D-Glyceraldehyde 3-phosphate. Reaction R01068.

Reaction sequence 3 (genes listed for only part of it)
(1) beta-D-Glucose 6-phosphate => D-Glucono-1,5-lactone 6-phosphate. beta-D-Glucose 6-phosphate + NADP+ <=> D-Glucono-1,5-lactone 6-phosphate + NADPH + H+ (R02736, EC 1.1.1.363, 1.1.1.49). Catalysed by glucose-6-phosphate 1-dehydrogenase: zwf (AAA453_08595). Alternatively: beta-D-Glucose 6-phosphate + NAD+ <=> D-Glucono-1,5-lactone 6-phosphate + NADH + H+ (R10907, EC 1.1.1.363). Catalysed by glucose-6-phosphate 1-dehydrogenase: zwf.
(2) D-Glucono-1,5-lactone 6-phosphate => 6-Phospho-D-gluconate. Reaction R02035.
(3) 6-Phospho-D-gluconate => D-Ribulose 5-phosphate. 6-Phospho-D-gluconate + NADP+ <=> D-Ribulose 5-phosphate + CO2 + NADPH + H+ (R01528, EC 1.1.1.44). Catalysed by 6-phosphogluconate dehydrogenase: gndA (AAA453_08575). Alternatively: 6-Phospho-D-gluconate + NAD+ <=> D-Ribulose 5-phosphate + CO2 + NADH + H+ (R10221, EC 1.1.1.343). Catalysed by 6-phosphogluconate dehydrogenase: gndA.

Reaction sequence 4 (genes listed for only part of it)
(1) Glycine + Lipoylprotein => [Protein]-S8-aminomethyldihydrolipoyllysine + CO2. Reaction R03425.
(2) [Protein]-S8-aminomethyldihydrolipoyllysine + Tetrahydrofolate <=> Dihydrolipoylprotein + 5,10-Methylenetetrahydrofolate + Ammonia (R04125, EC 2.1.2.10). Catalysed by glycine cleavage system T protein (aminomethyltransferase): gcvT (AAA453_08435).
(3) Dihydrolipoylprotein => Lipoylprotein. Dihydrolipoylprotein + NAD+ <=> Lipoylprotein + NADH + H+ (R03815, EC 1.8.1.4). Catalysed by dihydrolipoyl dehydrogenase: lpdA (AAA453_11360).
(4) From the substrate of step 2: Glycine + Tetrahydrofolate => Ammonia + 5,10-Methylenetetrahydrofolate. Glycine + Tetrahydrofolate + NAD+ <=> 5,10-Methylenetetrahydrofolate + Ammonia + CO2 + NADH + H+ (R01221, EC 1.4.1.27). Catalysed by dihydrolipoyl dehydrogenase: lpdA; glycine cleavage system T protein (aminomethyltransferase): gcvT; glycine cleavage system H protein: gcvH (AAA453_12315).

Further reactions
* Acetyl-CoA => Malonyl-CoA. ATP + Acetyl-CoA + HCO3- <=> ADP + Orthophosphate + Malonyl-CoA (R00742, EC 6.4.1.2). Catalysed by acetyl-CoA carboxylase, biotin carboxylase subunit: accC (AAA453_08485); acetyl-CoA carboxylase carboxyl transferase subunit beta: accD (AAA453_07655).
* Succinate <=> Fumarate. Quinone + Succinate <=> Hydroquinone + Fumarate (R02164, EC 1.3.5.1). Catalysed by succinate dehydrogenase iron-sulfur subunit: sdhB (AAA453_11120).
* Fumarate <=> (S)-Malate. (S)-Malate <=> Fumarate + H2O (R01082, EC 4.2.1.2). Catalysed by fumarate hydratase, class II: fumC (AAA453_06985).
* Succinate <=> Succinyl-CoA. ATP + Succinate + CoA <=> ADP + Orthophosphate + Succinyl-CoA (R00405, EC 6.2.1.5). Catalysed by succinyl-CoA synthetase alpha subunit: sucD (AAA453_10280); succinyl-CoA synthetase beta subunit: sucC (AAA453_10285).
* 3-Phospho-D-glyceroyl phosphate <=> D-Glyceraldehyde 3-phosphate. D-Glyceraldehyde 3-phosphate + Orthophosphate + NAD+ <=> 3-Phospho-D-glyceroyl phosphate + NADH + H+ (R01061, EC 1.2.1.12). Catalysed by glyceraldehyde 3-phosphate dehydrogenase (phosphorylating): gap (AAA453_12635).
* D-Glyceraldehyde 3-phosphate <=> Glycerone phosphate (R01015, EC 5.3.1.1). Catalysed by triosephosphate isomerase (TIM): tpiA (AAA453_12625).
* 2-Oxoglutarate <=> Isocitrate. Isocitrate + NADP+ <=> 2-Oxoglutarate + CO2 + NADPH + H+ (R00267, EC 1.1.1.42). Catalysed by isocitrate dehydrogenase: icd (AAA453_07685).
* Phosphoenolpyruvate => Pyruvate. ATP + Pyruvate <=> ADP + Phosphoenolpyruvate (R00200, EC 2.7.1.40). Catalysed by pyruvate kinase: pyk (AAA453_07670).
* Acetyl phosphate <=> Acetyl-CoA. Acetyl-CoA + Orthophosphate <=> CoA + Acetyl phosphate (R00230, EC 2.3.1.8). Catalysed by phosphate acetyltransferase: pta (AAA453_13580).
* Acetate => Acetyl-CoA. ATP + Acetate + CoA <=> AMP + Diphosphate + Acetyl-CoA (R00235, EC 6.2.1.1). Catalysed by acetyl-CoA synthetase: mbcS (AAA453_00615), acsA (AAA453_02910), acsA (AAA453_07475).
* 10-Formyltetrahydrofolate => 5,10-Methenyltetrahydrofolate. 5,10-Methenyltetrahydrofolate + H2O <=> 10-Formyltetrahydrofolate + H+ (R01655, EC 3.5.4.9). Catalysed by methylenetetrahydrofolate dehydrogenase (NADP+) / methenyltetrahydrofolate cyclohydrolase: folD (AAA453_11535).
* 5,10-Methenyltetrahydrofolate => 5,10-Methylenetetrahydrofolate. 5,10-Methylenetetrahydrofolate + NADP+ <=> 5,10-Methenyltetrahydrofolate + NADPH (R01220, EC 1.5.1.5). Catalysed by methylenetetrahydrofolate dehydrogenase (NADP+) / methenyltetrahydrofolate cyclohydrolase: folD.
* Pyruvate => Acetyl-CoA. Pyruvate + CoA + NAD+ <=> Acetyl-CoA + CO2 + NADH + H+ (R00209, EC 1.2.1.104). Catalysed by dihydrolipoyl dehydrogenase: lpdA.
* 2-Oxoglutarate => Succinyl-CoA. 2-Oxoglutarate + CoA + NAD+ <=> Succinyl-CoA + CO2 + NADH + H+ (R08549, EC 1.2.1.105). Catalysed by dihydrolipoyl dehydrogenase: lpdA.
* L-Serine => Ammonia + Pyruvate. L-Serine <=> Pyruvate + Ammonia (R00220, EC 4.3.1.19). Catalysed by threonine dehydratase: ilvA (AAA453_06235).

Name of this pathway: Carbon metabolism - Staphylococcus parequorum
KEGG pathway spak01200
Class: Pathway map

Modules complete in this genome
* Cysteine biosynthesis, serine => cysteine (M00021)
* Formaldehyde assimilation, ribulose monophosphate pathway (M00345)
* Citrate cycle, first carbon oxidation, oxaloacetate => 2-oxoglutarate (M00010)
* Phosphate acetyltransferase-acetate kinase pathway, acetyl-CoA => acetate (M00579)
